One subsystem of Path2Models BMID000000140532, a genome-scale metabolic model of Beijerinckia indica subsp. indica (strain ATCC 9039 / DSM 1715 / NCIB 8712): 22 reactions and 23 genes.
The model assigns no subsystems; reactions are grouped by the KEGG pathway of their KEGG reaction, so a group may be only a fragment of its pathway. Arrows are two-way because the pipeline did not curate directions.

reaction | equation | compartment | EC | gene rule | PMID
D-fructose-1,6-bisphosphate D-glyceraldehyde-3-phosphate-lyase (glycerone-phosphate-forming) | D-fructofuranose 1,6-bisphosphate(4-) <=> D-glyceraldehyde 3-phosphate + glycerone phosphate | intracellular | 4.1.2.13 | Bind_3466 | -
2-dehydro-3-deoxy-D-gluconate-6-phosphate D-glyceraldehyde-3-phosphate-lyase | pyruvate + D-glyceraldehyde 3-phosphate <=> 2-dehydro-3-deoxy-6-phosphonato-D-gluconate(3-) | intracellular | 4.1.2.-, 4.1.2.14 | Bind_0629 or Bind_2869 | -
ATP:2-dehydro-3-deoxy-D-gluconate 6-phosphotransferase | H(+) + 2-dehydro-3-deoxy-6-phosphonato-D-gluconate(3-) + ADP <=> ATP + 2-dehydro-3-deoxy-D-gluconate | intracellular | 2.7.1.45 | Bind_2876 | -
6-Phospho-D-gluconate hydro-lyase(2-dehydro-3-deoxy-6-phospho-D-gluconate-forming) | H2O + 2-dehydro-3-deoxy-6-phosphonato-D-gluconate(3-) <=> 6-phosphonatooxy-D-gluconate | intracellular | 4.2.1.12 | Bind_2868 | -
6-phospho-D-gluconate:NADP+ 2-oxidoreductase (decarboxylating) | CO(2) + D-ribulose 5-phosphate(2-) + NADPH <=> 6-phosphonatooxy-D-gluconate + NADP(+) | intracellular | 1.1.1.-, 1.1.1.44 | Bind_0459 | -
6-Phospho-D-glucono-1,5-lactone lactonohydrolase | H2O + 6-O-phosphono-D-glucono-1,5-lactone <=> H(+) + 6-phosphonatooxy-D-gluconate | intracellular | 3.1.1.31 | Bind_0456 | -
ATP:D-Gluconate 6-phosphotransferase | H(+) + 6-phosphonatooxy-D-gluconate + ADP <=> ATP + D-gluconate | intracellular | 2.7.1.12 | Bind_0625 or Bind_3045 | -
D-Glucono-1,5-lactone lactonohydrolase | H2O + D-glucono-1,5-lactone <=> H(+) + D-gluconate | intracellular | 3.1.1.17 | Bind_3069 | -
D-glucose-6-phosphate:NADP+ 1-oxidoreductase | H(+) + 6-O-phosphono-D-glucono-1,5-lactone + NADPH <=> NADP(+) + beta-D-glucose 6-phosphate(2-) | intracellular | 1.1.1.49 | Bind_0458 or Bind_2867 | -
alpha-D-Glucose 6-phosphate ketol-isomerase | alpha-D-glucose 6-phosphate(2-) <=> beta-D-glucose 6-phosphate(2-) | intracellular | 5.1.3.15, 5.3.1.9 | Bind_2735 | -
Sedoheptulose-7-phosphate:D-glyceraldehyde-3-phosphate glycolaldehyde transferase | sedoheptulose 7-phosphate(2-) + D-glyceraldehyde 3-phosphate <=> D-xylulose 5-phosphate(2-) + D-ribose 5-phosphate | intracellular | 2.2.1.1 | Bind_0460 or Bind_3805 | -
ATP:D-ribose-5-phosphate diphosphotransferase | H(+) + AMP + 5-phosphoribosyl diphosphate <=> ATP + D-ribose 5-phosphate | intracellular | 2.7.6.1 | Bind_1709 | -
D-ribose-5-phosphate aldose-ketose-isomerase | D-ribulose 5-phosphate(2-) <=> D-ribose 5-phosphate | intracellular | 5.3.1.20, 5.3.1.6 | Bind_0879 | -
D-Ribose 1,5-phosphomutase | alpha-D-ribose 1-phosphate(2-) <=> D-ribose 5-phosphate | intracellular | 5.4.2.2, 5.4.2.7 | Bind_3580 | -
D-Ribulose-5-phosphate 3-epimerase | D-xylulose 5-phosphate(2-) <=> D-ribulose 5-phosphate(2-) | intracellular | 5.1.3.1 | Bind_1024 | -
D-Fructose 6-phosphate:D-glyceraldehyde-3-phosphate glycolaldehyde transferase | D-xylulose 5-phosphate(2-) + D-erythrose 4-phosphate(2-) <=> D-glyceraldehyde 3-phosphate + beta-D-fructofuranose 6-phosphate(2-) | intracellular | 2.2.1.1 | Bind_0460 or Bind_3805 | -
sedoheptulose-7-phosphate:D-glyceraldehyde-3-phosphate glyceronetransferase | D-erythrose 4-phosphate(2-) + beta-D-fructofuranose 6-phosphate(2-) <=> sedoheptulose 7-phosphate(2-) + D-glyceraldehyde 3-phosphate | intracellular | 2.2.1.2 | Bind_3234 or Bind_3806 | -
D-Xylulose 5-phosphate D-glyceraldehyde-3-phosphate-lyase (adding phosphate; acetyl-phosphate-forming) | H2O + acetyl phosphate(2-) + D-glyceraldehyde 3-phosphate <=> D-xylulose 5-phosphate(2-) + phosphate | intracellular | 4.1.2.22, 4.1.2.9 | Bind_2204 | -
D-Fructose-1,6-bisphosphate 1-phosphohydrolase | H2O + D-fructofuranose 1,6-bisphosphate(4-) <=> beta-D-fructofuranose 6-phosphate(2-) + phosphate | intracellular | 3.1.3.11 | Bind_1388 | -
alpha-D-Glucose 6-phosphate ketol-isomerase | beta-D-fructofuranose 6-phosphate(2-) <=> alpha-D-glucose 6-phosphate(2-) | intracellular | 5.3.1.9 | Bind_2735 | -
ATP:D-fructose-6-phosphate 1-phosphotransferase | H(+) + D-fructofuranose 1,6-bisphosphate(4-) + ADP <=> ATP + beta-D-fructofuranose 6-phosphate(2-) | intracellular | 2.7.1.11 | Bind_1388 | -
ADP:D-fructose-6-phosphate 1-phosphotransferase | H(+) + AMP + D-fructofuranose 1,6-bisphosphate(4-) <=> ADP + beta-D-fructofuranose 6-phosphate(2-) | intracellular | 2.7.1.146 | Bind_1388 | -

Subsystem: Pentose phosphate pathway